Fatty acid elongation (odd-chain) in Homo sapiens
Subsystem of ecModel (SysBioChalmers/EnzymeConstrained_humanModels), a genome-scale metabolic model of Homo sapiens. It holds 52 reactions and 15 genes.

1. (arm)
   H+ + heptadecanoyl-CoA + malonyl-CoA → pmet_HMR_2259  (cytosol)
   Genes: ELOVL5 or ELOVL1 or ELOVL4 or ELOVL3 or ELOVL7 or ELOVL6 or ELOVL2

2. (No1)
   0.00010288 prot_Q9NYP7 [extracellular] + pmet_HMR_2259 [cytosol] → 3-oxononadecanoyl-CoA [cytosol] + CO2 [cytosol] + CoA [cytosol]
   Genes: ELOVL5

3. (No1)
   3-oxononadecanoyl-CoA [cytosol] + H+ [cytosol] + NADPH [cytosol] + 4.7893e-05 prot_Q53GQ0 [extracellular] → 3-hydroxynonadecanoyl-CoA [cytosol] + NADP+ [cytosol]
   Genes: HSD17B12

4. (arm)
   3-hydroxynonadecanoyl-CoA → pmet_HMR_2261  (cytosol)
   Genes: HACD3 or HIGD2A or HACD1 or HACD4 or HACD2

5. (No1)
   6.6138e-11 prot_Q9P035 [extracellular] + pmet_HMR_2261 [cytosol] → (2E)-nonadecenoyl-CoA [cytosol] + H2O [cytosol]
   Genes: HACD3

6. (arm)
   (2E)-nonadecenoyl-CoA + H+ + NADPH → pmet_HMR_2262  (cytosol)
   Genes: TECR or TECRL

7. (No1)
   0.0016244 prot_Q9NZ01 [extracellular] + pmet_HMR_2262 [cytosol] → NADP+ [cytosol] + nonadecanoyl-CoA [cytosol]
   Genes: TECR

8. (arm)
   H+ + malonyl-CoA + nonadecanoyl-CoA → pmet_HMR_2263  (cytosol)
   Genes: ELOVL5 or ELOVL1 or ELOVL4 or ELOVL3 or ELOVL7 or ELOVL6 or ELOVL2

9. (No1)
   0.00010288 prot_Q9NYP7 [extracellular] + pmet_HMR_2263 [cytosol] → 3-oxoheneicosanoyl-CoA [cytosol] + CO2 [cytosol] + CoA [cytosol]
   Genes: ELOVL5

10. (No1)
   3-oxoheneicosanoyl-CoA [cytosol] + H+ [cytosol] + NADPH [cytosol] + 4.7893e-05 prot_Q53GQ0 [extracellular] → 3-hydroxyheneicosanoyl-CoA [cytosol] + NADP+ [cytosol]
   Genes: HSD17B12

11. (arm)
   3-hydroxyheneicosanoyl-CoA → pmet_HMR_2265  (cytosol)
   Genes: HACD3 or HIGD2A or HACD1 or HACD4 or HACD2

12. (No1)
   6.6138e-11 prot_Q9P035 [extracellular] + pmet_HMR_2265 [cytosol] → (2E)-heneicosenoyl-CoA [cytosol] + H2O [cytosol]
   Genes: HACD3

13. (arm)
   (2E)-heneicosenoyl-CoA + H+ + NADPH → pmet_HMR_2266  (cytosol)
   Genes: TECR or TECRL

14. (No1)
   0.0016244 prot_Q9NZ01 [extracellular] + pmet_HMR_2266 [cytosol] → heneicosanoyl-CoA [cytosol] + NADP+ [cytosol]
   Genes: TECR

15. (arm)
   H+ + heneicosanoyl-CoA + malonyl-CoA → pmet_HMR_2267  (cytosol)
   Genes: ELOVL5 or ELOVL1 or ELOVL4 or ELOVL3 or ELOVL7 or ELOVL6 or ELOVL2

16. (No1)
   0.00010288 prot_Q9NYP7 [extracellular] + pmet_HMR_2267 [cytosol] → 3-oxotricosanoyl-CoA [cytosol] + CO2 [cytosol] + CoA [cytosol]
   Genes: ELOVL5

17. (No1)
   3-oxotricosanoyl-CoA [cytosol] + H+ [cytosol] + NADPH [cytosol] + 4.7893e-05 prot_Q53GQ0 [extracellular] → 3-hydroxytricosanoyl-CoA [cytosol] + NADP+ [cytosol]
   Genes: HSD17B12

18. (arm)
   3-hydroxytricosanoyl-CoA → pmet_HMR_2269  (cytosol)
   Genes: HACD3 or HIGD2A or HACD1 or HACD4 or HACD2

19. (No1)
   6.6138e-11 prot_Q9P035 [extracellular] + pmet_HMR_2269 [cytosol] → (2E)-tricosenoyl-CoA [cytosol] + H2O [cytosol]
   Genes: HACD3

20. (No1)
   (2E)-tricosenoyl-CoA [cytosol] + H+ [cytosol] + NADPH [cytosol] + 0.0016244 prot_Q9NZ01 [extracellular] → NADP+ [cytosol] + tricosanoyl-CoA [cytosol]
   Genes: TECR

21. (No2)
   6.6138e-11 prot_Q9BW72 [extracellular] + pmet_HMR_2269 [cytosol] → (2E)-tricosenoyl-CoA [cytosol] + H2O [cytosol]
   Genes: HIGD2A

22. (No3)
   6.6138e-11 prot_B0YJ81 [extracellular] + pmet_HMR_2269 [cytosol] → (2E)-tricosenoyl-CoA [cytosol] + H2O [cytosol]
   Genes: HACD1

23. (No4)
   6.6138e-11 prot_Q5VWC8 [extracellular] + pmet_HMR_2269 [cytosol] → (2E)-tricosenoyl-CoA [cytosol] + H2O [cytosol]
   Genes: HACD4

24. (No5)
   6.6138e-11 prot_Q6Y1H2 [extracellular] + pmet_HMR_2269 [cytosol] → (2E)-tricosenoyl-CoA [cytosol] + H2O [cytosol]
   Genes: HACD2

25. (No2)
   0.00010288 prot_Q9BW60 [extracellular] + pmet_HMR_2267 [cytosol] → 3-oxotricosanoyl-CoA [cytosol] + CO2 [cytosol] + CoA [cytosol]
   Genes: ELOVL1

26. (No3)
   0.00010288 prot_Q9GZR5 [extracellular] + pmet_HMR_2267 [cytosol] → 3-oxotricosanoyl-CoA [cytosol] + CO2 [cytosol] + CoA [cytosol]
   Genes: ELOVL4

27. (No4)
   0.00010288 prot_Q9HB03 [extracellular] + pmet_HMR_2267 [cytosol] → 3-oxotricosanoyl-CoA [cytosol] + CO2 [cytosol] + CoA [cytosol]
   Genes: ELOVL3

28. (No5)
   0.00010288 prot_A1L3X0 [extracellular] + pmet_HMR_2267 [cytosol] → 3-oxotricosanoyl-CoA [cytosol] + CO2 [cytosol] + CoA [cytosol]
   Genes: ELOVL7

29. (No6)
   0.00010288 prot_Q9H5J4 [extracellular] + pmet_HMR_2267 [cytosol] → 3-oxotricosanoyl-CoA [cytosol] + CO2 [cytosol] + CoA [cytosol]
   Genes: ELOVL6

30. (No7)
   0.00010288 prot_Q9NXB9 [extracellular] + pmet_HMR_2267 [cytosol] → 3-oxotricosanoyl-CoA [cytosol] + CO2 [cytosol] + CoA [cytosol]
   Genes: ELOVL2

31. (No2)
   0.0016244 prot_Q5HYJ1 [extracellular] + pmet_HMR_2266 [cytosol] → heneicosanoyl-CoA [cytosol] + NADP+ [cytosol]
   Genes: TECRL

32. (No2)
   6.6138e-11 prot_Q9BW72 [extracellular] + pmet_HMR_2265 [cytosol] → (2E)-heneicosenoyl-CoA [cytosol] + H2O [cytosol]
   Genes: HIGD2A

33. (No3)
   6.6138e-11 prot_B0YJ81 [extracellular] + pmet_HMR_2265 [cytosol] → (2E)-heneicosenoyl-CoA [cytosol] + H2O [cytosol]
   Genes: HACD1

34. (No4)
   6.6138e-11 prot_Q5VWC8 [extracellular] + pmet_HMR_2265 [cytosol] → (2E)-heneicosenoyl-CoA [cytosol] + H2O [cytosol]
   Genes: HACD4

35. (No5)
   6.6138e-11 prot_Q6Y1H2 [extracellular] + pmet_HMR_2265 [cytosol] → (2E)-heneicosenoyl-CoA [cytosol] + H2O [cytosol]
   Genes: HACD2

36. (No2)
   0.00010288 prot_Q9BW60 [extracellular] + pmet_HMR_2263 [cytosol] → 3-oxoheneicosanoyl-CoA [cytosol] + CO2 [cytosol] + CoA [cytosol]
   Genes: ELOVL1

37. (No3)
   0.00010288 prot_Q9GZR5 [extracellular] + pmet_HMR_2263 [cytosol] → 3-oxoheneicosanoyl-CoA [cytosol] + CO2 [cytosol] + CoA [cytosol]
   Genes: ELOVL4

38. (No4)
   0.00010288 prot_Q9HB03 [extracellular] + pmet_HMR_2263 [cytosol] → 3-oxoheneicosanoyl-CoA [cytosol] + CO2 [cytosol] + CoA [cytosol]
   Genes: ELOVL3

39. (No5)
   0.00010288 prot_A1L3X0 [extracellular] + pmet_HMR_2263 [cytosol] → 3-oxoheneicosanoyl-CoA [cytosol] + CO2 [cytosol] + CoA [cytosol]
   Genes: ELOVL7

40. (No6)
   0.00010288 prot_Q9H5J4 [extracellular] + pmet_HMR_2263 [cytosol] → 3-oxoheneicosanoyl-CoA [cytosol] + CO2 [cytosol] + CoA [cytosol]
   Genes: ELOVL6

41. (No7)
   0.00010288 prot_Q9NXB9 [extracellular] + pmet_HMR_2263 [cytosol] → 3-oxoheneicosanoyl-CoA [cytosol] + CO2 [cytosol] + CoA [cytosol]
   Genes: ELOVL2

42. (No2)
   0.0016244 prot_Q5HYJ1 [extracellular] + pmet_HMR_2262 [cytosol] → NADP+ [cytosol] + nonadecanoyl-CoA [cytosol]
   Genes: TECRL

43. (No2)
   6.6138e-11 prot_Q9BW72 [extracellular] + pmet_HMR_2261 [cytosol] → (2E)-nonadecenoyl-CoA [cytosol] + H2O [cytosol]
   Genes: HIGD2A

44. (No3)
   6.6138e-11 prot_B0YJ81 [extracellular] + pmet_HMR_2261 [cytosol] → (2E)-nonadecenoyl-CoA [cytosol] + H2O [cytosol]
   Genes: HACD1

45. (No4)
   6.6138e-11 prot_Q5VWC8 [extracellular] + pmet_HMR_2261 [cytosol] → (2E)-nonadecenoyl-CoA [cytosol] + H2O [cytosol]
   Genes: HACD4

46. (No5)
   6.6138e-11 prot_Q6Y1H2 [extracellular] + pmet_HMR_2261 [cytosol] → (2E)-nonadecenoyl-CoA [cytosol] + H2O [cytosol]
   Genes: HACD2

47. (No2)
   0.00010288 prot_Q9BW60 [extracellular] + pmet_HMR_2259 [cytosol] → 3-oxononadecanoyl-CoA [cytosol] + CO2 [cytosol] + CoA [cytosol]
   Genes: ELOVL1

48. (No3)
   0.00010288 prot_Q9GZR5 [extracellular] + pmet_HMR_2259 [cytosol] → 3-oxononadecanoyl-CoA [cytosol] + CO2 [cytosol] + CoA [cytosol]
   Genes: ELOVL4

49. (No4)
   0.00010288 prot_Q9HB03 [extracellular] + pmet_HMR_2259 [cytosol] → 3-oxononadecanoyl-CoA [cytosol] + CO2 [cytosol] + CoA [cytosol]
   Genes: ELOVL3

50. (No5)
   0.00010288 prot_A1L3X0 [extracellular] + pmet_HMR_2259 [cytosol] → 3-oxononadecanoyl-CoA [cytosol] + CO2 [cytosol] + CoA [cytosol]
   Genes: ELOVL7

51. (No6)
   0.00010288 prot_Q9H5J4 [extracellular] + pmet_HMR_2259 [cytosol] → 3-oxononadecanoyl-CoA [cytosol] + CO2 [cytosol] + CoA [cytosol]
   Genes: ELOVL6

52. (No7)
   0.00010288 prot_Q9NXB9 [extracellular] + pmet_HMR_2259 [cytosol] → 3-oxononadecanoyl-CoA [cytosol] + CO2 [cytosol] + CoA [cytosol]
   Genes: ELOVL2

Genes: ELOVL5, ELOVL1, ELOVL4, ELOVL3, ELOVL7, ELOVL6, ELOVL2, HSD17B12, HACD3, HIGD2A, HACD1, HACD4, HACD2, TECR, TECRL